AGORA2 Salmonella enterica subsp enterica serovar Enteritidis str 81 2625: Urea cycle
Organism: Salmonella enterica subsp enterica serovar Enteritidis str 81 2625
7 reactions and 10 genes.

1. N-acetylglutamate synthase (ACGS), EC 2.3.1.1
   Acetyl-CoA + L-glutamate => N-acetyl-L-glutamate(2-) + CoA + H+  (cytosol)
   Genes: 1079475.3.3342_1.peg

2. Acetylornithine deacetylase, reversible (ACODAr), EC 3.5.1.14, 3.5.1.16
   N(2)-acetyl-L-ornithine + H2O <=> Acetate + Ornithine  (cytosol)
   Genes: 1079475.3.1922_8.peg or 1079475.3.3945_10.peg or 1079475.3.4454_14.peg

3. ornithine carbamoyltransferase (OCBT), EC 2.1.3.3
   Carbamoyl phosphate + Ornithine <=> L-citrulline + H+ + phosphate  (cytosol)
   Genes: 1079475.3.2359_21.peg or 1079475.3.2365_21.peg

4. Ornithine Decarboxylase (ORNDC), EC 4.1.1.17
   H+ + Ornithine => CO2 + Putrescine  (cytosol)
   Genes: SEEE2625_RS43170 or SEEE2625_RS34595

5. Spermidine Synthase (SPMS), EC 2.5.1.16
   S-Adenosylmethioninamine + Putrescine => 5-Methylthioadenosine + H+ + Spermidine  (cytosol)
   Genes: SEEE2625_RS30605

6. N-acetyl-g-glutamyl-phosphate reductase (AGPR), EC 1.2.1.38
   2-acetamido-5-oxopentanoate + NADP+ + phosphate <=> N-acetyl-L-gamma-glutamyl phosphate(3-) + H+ + NADPH  (cytosol)
   Genes: 1079475.3.403.peg

7. L-Glutamate 5-Semialdehyde Dehydratase (Spontaneous) (G5SADs)
   L-Glutamate 5-semialdehyde => 1-Pyrroline-5-carboxylate + H2O + H+  (cytosol)